One subsystem of AGORA 1.03 Clostridium sp. L2-50, a genome-scale metabolic model of Clostridium sp. L2-50: 10 reactions and 9 genes.

1. Acetyl Coenzyme A C-Acetyltransferase, EC 2.3.1.9
   2 Acetyl-CoA <=> Acetoacetyl-CoA + CoA  (cytosol)
   Genes: 411489.7.peg.664 or 411489.7.peg.664

2. anthranilate synthase, EC 4.1.3.27
   chorismate + L-glutamine => anthranilate + L-glutamate(1-) + H+ + pyruvate  (cytosol)
   Genes: 411489.7.peg.1497 and 411489.7.peg.1498

3. anthranilate phosphoribosyltransferase, EC 2.4.2.18
   anthranilate + 5-Phospho-alpha-D-ribose 1-diphosphate => Diphosphate + N-(5-Phospho-D-ribosyl)anthranilate  (cytosol)
   Genes: 411489.7.peg.1496

4. phosphoribosylanthranilate isomerase, EC 5.3.1.24
   N-(5-Phospho-D-ribosyl)anthranilate <=> 1-(2-Carboxyphenylamino)-1-deoxy-D-ribulose 5-phosphate  (cytosol)
   Genes: 411489.7.peg.1560

5. indole-3-glycerol-phosphate synthase, EC 4.1.1.48
   1-(2-Carboxyphenylamino)-1-deoxy-D-ribulose 5-phosphate + H+ => C-(3-Indolyl)-glycerol 3-phosphate + CO2 + H2O  (cytosol)
   Genes: 411489.7.peg.1495

6. tryptophan synthase (indoleglycerol phosphate), EC 4.2.1.20
   C-(3-Indolyl)-glycerol 3-phosphate + L-serine => Glyceraldehyde 3-phosphate + H2O + L-tryptophan  (cytosol)
   Genes: 411489.7.peg.1493 and 411489.7.peg.1494

7. tryptophan transaminase, EC 2.6.1.27
   2-Oxoglutarate + L-tryptophan <=> L-glutamate(1-) + Indolepyruvate  (cytosol)
   Genes: 411489.7.peg.1361

8. tryptophan synthase (indoleglycerol phosphate), EC 4.1.2.8, 4.2.1.20
   C-(3-Indolyl)-glycerol 3-phosphate => Glyceraldehyde 3-phosphate + Indole  (cytosol)
   Genes: 411489.7.peg.1493 and 411489.7.peg.1494

9. tryptophan synthase (indole), EC 4.2.1.122, 4.2.1.20
   Indole + L-serine => H2O + L-tryptophan  (cytosol)
   Genes: 411489.7.peg.1493 and 411489.7.peg.1494

10. anthranilate synthase 2, EC 4.1.3.27
   chorismate + Ammonium => anthranilate + H2O + H+ + pyruvate  (cytosol)
   Genes: 411489.7.peg.1497 and 411489.7.peg.1498

Subsystem: Tryptophan metabolism